Automatically generated from KEGG database (eljungqvist/eciGEL), a genome-scale metabolic model of an organism or community that the file does not name: subsystems with one or two reactions (part 2 of 2)

Valine, leucine and isoleucine biosynthesis, Pyruvate metabolism
- H2O + Acetyl-CoA + 3-Methyl-2-oxobutanoic acid → CoA + H+ + alpha-Isopropylmalate in the cytosol. acetyl-CoA:3-methyl-2-oxobutanoate C-acetyltransferase (thioester-hydrolysing, carboxymethyl-forming); (EC 2.3.3.13), encoded by IB49_05170. Included by getKEGGModelForOrganism (using HMMs)

Valine, leucine and isoleucine degradation, Valine, leucine and isoleucine biosynthesis, Pantothenate and CoA biosynthesis, Glucosinolate biosynthesis
- 2-Oxoglutarate + L-Valine → L-Glutamate + 3-Methyl-2-oxobutanoic acid in the cytosol. L-Valine:2-oxoglutarate aminotransferase (EC 2.6.1.6, 2.6.1.42), encoded by IB49_05190. Included by getKEGGModelForOrganism (using HMMs)
- L-Glutamate + 3-Methyl-2-oxobutanoic acid → 2-Oxoglutarate + L-Valine in the cytosol. L-Valine:2-oxoglutarate aminotransferase (reversible) (EC 2.6.1.6, 2.6.1.42), encoded by IB49_05190. Included by getKEGGModelForOrganism (using HMMs)

Fatty acid biosynthesis, Fatty acid degradation
- ATP + CoA + Hexadecanoic acid → Diphosphate + AMP + Palmitoyl-CoA in the cytosol. Palmitate:CoA ligase (AMP-forming) (EC 6.2.1.3), encoded by IB49_05325. Included by getKEGGModelForOrganism (using HMMs)
- ATP + CoA + Hexadecanoic acid → Diphosphate + AMP + Palmitoyl-CoA in the cytosol. Palmitate:CoA ligase (AMP-forming) (EC 6.2.1.3), encoded by IB49_15425. Included by getKEGGModelForOrganism (using HMMs)

Valine, leucine and isoleucine degradation, Butanoate metabolism
- ATP + CoA + Acetoacetate → Diphosphate + AMP + Acetoacetyl-CoA in the cytosol. Acetoacetate:CoA ligase (AMP-forming) (EC 6.2.1.16), encoded by IB49_17760. Included by getKEGGModelForOrganism (using HMMs)

Pentose phosphate pathway, Pentose and glucuronate interconversions, Carbon fixation in photosynthetic organisms
- D-Ribulose 5-phosphate → D-Xylulose 5-phosphate in the cytosol. D-Ribulose-5-phosphate 3-epimerase (EC 5.1.3.1), encoded by IB49_16120. Included by getKEGGModelForOrganism (using HMMs)
- D-Xylulose 5-phosphate → D-Ribulose 5-phosphate in the cytosol. D-Ribulose-5-phosphate 3-epimerase (reversible) (EC 5.1.3.1), encoded by IB49_16120. Included by getKEGGModelForOrganism (using HMMs)

Ubiquinone and other terpenoid-quinone biosynthesis, Phenylpropanoid biosynthesis, Biosynthesis of secondary metabolites - unclassified
- ATP + CoA + 4-Coumarate → Diphosphate + AMP + p-Coumaroyl-CoA in the cytosol. 4-Coumarate:CoA ligase (AMP-forming) (EC 6.2.1.12), encoded by IB49_05325. Included by getKEGGModelForOrganism (using HMMs)
- Diphosphate + AMP + p-Coumaroyl-CoA → ATP + CoA + 4-Coumarate in the cytosol. 4-Coumarate:CoA ligase (AMP-forming) (reversible) (EC 6.2.1.12), encoded by IB49_05325. Included by getKEGGModelForOrganism (using HMMs)

Phenylalanine, tyrosine and tryptophan biosynthesis, Novobiocin biosynthesis
- NAD+ + Prephenate → NADH + CO2 + 3-(4-Hydroxyphenyl)pyruvate in the cytosol. Prephenate:NAD+ oxidoreductase(decarboxylating) (EC 1.3.1.12), encoded by IB49_02755. Included by getKEGGModelForOrganism (using HMMs)
- NAD+ + Prephenate → NADH + CO2 + 3-(4-Hydroxyphenyl)pyruvate in the cytosol. Prephenate:NAD+ oxidoreductase(decarboxylating) (EC 1.3.1.12), encoded by IB49_02760. Included by getKEGGModelForOrganism (using HMMs)

Steroid hormone biosynthesis, Steroid degradation
- NADP+ + Testosterone → NADPH + H+ + Androstenedione in the cytosol. testosterone:NADP+ 17-oxidoreductase (EC 1.1.1.51, 1.1.1.64), encoded by IB49_00335. Included by getKEGGModelForOrganism (using HMMs)
- NADPH + H+ + Androstenedione → NADP+ + Testosterone in the cytosol. testosterone:NADP+ 17-oxidoreductase (reversible) (EC 1.1.1.51, 1.1.1.64), encoded by IB49_00335. Included by getKEGGModelForOrganism (using HMMs)

Lysine biosynthesis, Lysine degradation
- 2-Oxoglutarate + L-2-Aminoadipate → L-Glutamate + 2-Oxoadipate in the cytosol. L-2-aminoadipate:2-oxoglutarate aminotransferase (EC 2.6.1.39), encoded by IB49_13970. Included by getKEGGModelForOrganism (using HMMs)
- L-Glutamate + 2-Oxoadipate → 2-Oxoglutarate + L-2-Aminoadipate in the cytosol. L-2-aminoadipate:2-oxoglutarate aminotransferase (reversible) (EC 2.6.1.39), encoded by IB49_13970. Included by getKEGGModelForOrganism (using HMMs)

Glyoxylate and dicarboxylate metabolism, Butanoate metabolism
- NADP+ + (R)-3-Hydroxybutanoyl-CoA → NADPH + H+ + Acetoacetyl-CoA in the cytosol. (R)-3-Hydroxybutanoyl-CoA:NADP+ oxidoreductase (EC 1.1.1.36), encoded by IB49_16180. Included by getKEGGModelForOrganism (using HMMs)
- NADPH + H+ + Acetoacetyl-CoA → NADP+ + (R)-3-Hydroxybutanoyl-CoA in the cytosol. (R)-3-Hydroxybutanoyl-CoA:NADP+ oxidoreductase (reversible) (EC 1.1.1.36), encoded by IB49_16180. Included by getKEGGModelForOrganism (using HMMs)

Pyrimidine metabolism, One carbon pool by folate
- 5,10-Methylenetetrahydrofolate + dUMP → dTMP + Dihydrofolate in the cytosol. 5,10-Methylenetetrahydrofolate:dUMP C-methyltransferase, encoded by IB49_00915.

Retinol metabolism
- NAD+ + Retinol → NADH + H+ + Retinal in the cytosol. retinol:NAD+ oxidoreductase (EC 1.1.1.1, 1.1.1.105), encoded by IB49_13935. Included by getKEGGModelForOrganism (using HMMs)
- NADH + H+ + Retinal → NAD+ + Retinol in the cytosol. retinol:NAD+ oxidoreductase (reversible) (EC 1.1.1.1, 1.1.1.105), encoded by IB49_13935. Included by getKEGGModelForOrganism (using HMMs)

Citrate cycle (TCA cycle), Pyruvate metabolism, Butanoate metabolism, Carbon fixation pathways in prokaryotes
- FAD + Succinate + H+ → Fumarate + FADH2 in the cytosol. succinate:quinone oxidoreductase (EC 1.3.5.1, 1.3.5.4), encoded by IB49_05240. Included by getKEGGModelForOrganism (using HMMs)

Pyruvate metabolism, Propanoate metabolism
- NADP+ + (S)-Lactaldehyde → NADPH + H+ + Methylglyoxal in the cytosol. (S)-lactaldehyde:NADP+ oxidoreductase (EC 1.1.1.283, 1.2.1.49), encoded by IB49_13225. Included by getKEGGModelForOrganism (using HMMs)
- NADPH + H+ + Methylglyoxal → NADP+ + (S)-Lactaldehyde in the cytosol. (S)-lactaldehyde:NADP+ oxidoreductase (reversible) (EC 1.1.1.283, 1.2.1.49), encoded by IB49_13225. Included by getKEGGModelForOrganism (using HMMs)

Lysine degradation, Benzoate degradation, Tryptophan metabolism
- H+ + Glutaryl-CoA + Electron-transferring flavoprotein → CO2 + Crotonoyl-CoA + Reduced electron-transferring flavoprotein in the cytosol. glutaryl-CoA:electron-transfer flavoprotein 2,3-oxidoreductase (decarboxylating) (EC 1.3.8.6), encoded by IB49_12835. Included by getKEGGModelForOrganism (using HMMs)
- CO2 + Crotonoyl-CoA + Reduced electron-transferring flavoprotein → H+ + Glutaryl-CoA + Electron-transferring flavoprotein in the cytosol. glutaryl-CoA:electron-transfer flavoprotein 2,3-oxidoreductase (decarboxylating) (reversible) (EC 1.3.8.6), encoded by IB49_12835. Included by getKEGGModelForOrganism (using HMMs)

Arginine and proline metabolism, beta-Alanine metabolism
- H2O + NAD+ + 4-Aminobutyraldehyde → NADH + 2 H+ + 4-Aminobutanoate in the cytosol. 4-aminobutanal:NAD+ 1-oxidoreductase; (EC 1.2.1.3, 1.2.1.19, 1.2.1.-), encoded by IB49_05715. Included by getKEGGModelForOrganism (using HMMs)

Glycine, serine and threonine metabolism, Phenylalanine, tyrosine and tryptophan biosynthesis
- L-Serine + Indoleglycerol phosphate → H2O + L-Tryptophan + D-Glyceraldehyde 3-phosphate in the cytosol. L-serine hydro-lyase [adding 1-C-(indol-3-yl)glycerol 3-phosphate; L-tryptophan and glyceraldehyde-3-phosphate-forming] (EC 4.2.1.20), encoded by IB49_02770. Included by getKEGGModelForOrganism (using HMMs)
- L-Serine + Indoleglycerol phosphate → H2O + L-Tryptophan + D-Glyceraldehyde 3-phosphate in the cytosol. L-serine hydro-lyase [adding 1-C-(indol-3-yl)glycerol 3-phosphate; L-tryptophan and glyceraldehyde-3-phosphate-forming] (EC 4.2.1.20), encoded by IB49_02775. Included by getKEGGModelForOrganism (using HMMs)

D-Glutamine and D-glutamate metabolism, Peptidoglycan biosynthesis
- ATP + L-Alanine + UDP-N-acetylmuramate → ADP + Orthophosphate + H+ + UDP-N-acetylmuramoyl-L-alanine in the cytosol. UDP-N-acetylmuramate:L-alanine ligase (ADP-forming) (EC 6.3.2.8), encoded by IB49_05935. Included by getKEGGModelForOrganism (using HMMs)
- ATP + D-Glutamate + UDP-N-acetylmuramoyl-L-alanine → ADP + Orthophosphate + H+ + UDP-N-acetylmuramoyl-L-alanyl-D-glutamate in the cytosol. UDP-N-acetylmuramoyl-L-alanine:D-glutamate ligase(ADP-forming) (EC 6.3.2.9), encoded by IB49_15860. Included by getKEGGModelForOrganism (using HMMs)

Lysine biosynthesis, Peptidoglycan biosynthesis
- ATP + meso-2,6-Diaminoheptanedioate + UDP-N-acetylmuramoyl-L-alanyl-D-glutamate → ADP + Orthophosphate + H+ + UDP-N-acetylmuramoyl-L-alanyl-gamma-D-glutamyl-meso-2,6-diaminopimelate in the cytosol. UDP-N-acetylmuramoyl-L-alanyl-D-glutamate:(L)-meso-2,6-diaminoheptanedioate gamma-ligase (ADP-forming); (EC 6.3.2.13), encoded by IB49_15845. Included by getKEGGModelForOrganism (using HMMs)
- ATP + D-Alanyl-D-alanine + UDP-N-acetylmuramoyl-L-alanyl-gamma-D-glutamyl-meso-2,6-diaminopimelate → ADP + Orthophosphate + H+ + UDP-N-acetylmuramoyl-L-alanyl-D-glutamyl-6-carboxy-L-lysyl-D-alanyl-D-alanine in the cytosol. UDP-N-acetylmuramoyl-L-alanyl-D-glutamyl-meso-2,6-diaminoheptanedioate:D-alanyl-D-alanine ligase(ADP-forming) (EC 6.3.2.10), encoded by IB49_15845. Included by getKEGGModelForOrganism (using HMMs)

Pentose and glucuronate interconversions, Mannose type O-glycan biosynthesis
- CTP + H+ + D-Ribitol 5-phosphate → Diphosphate + CDP-ribitol in the cytosol. CTP:D-ribitol-5-phosphate cytidylyltransferase (EC 2.7.7.40), encoded by IB49_10690. Included by getKEGGModelForOrganism (using HMMs)
- Diphosphate + CDP-ribitol → CTP + H+ + D-Ribitol 5-phosphate in the cytosol. CTP:D-ribitol-5-phosphate cytidylyltransferase (reversible) (EC 2.7.7.40), encoded by IB49_10690. Included by getKEGGModelForOrganism (using HMMs)

Valine, leucine and isoleucine biosynthesis, Pantothenate and CoA biosynthesis
- (R)-2,3-Dihydroxy-3-methylbutanoate → H2O + 3-Methyl-2-oxobutanoic acid in the cytosol. (R)-2,3-Dihydroxy-3-methylbutanoate hydro-lyase (EC 4.2.1.9), encoded by IB49_02040. Included by getKEGGModelForOrganism (using HMMs)

Lipopolysaccharide biosynthesis
- H2O + UDP-3-O-(3-hydroxytetradecanoyl)-N-acetylglucosamine → Acetate + UDP-3-O-(3-hydroxytetradecanoyl)-D-glucosamine in the cytosol. UDP-3-O-[(3R)-3-hydroxymyristoyl]-N-acetylglucosamine amidohydrolase (EC 3.5.1.108), encoded by IB49_09195. Included by getKEGGModelForOrganism (using HMMs)
- Acetate + UDP-3-O-(3-hydroxytetradecanoyl)-D-glucosamine → H2O + UDP-3-O-(3-hydroxytetradecanoyl)-N-acetylglucosamine in the cytosol. UDP-3-O-[(3R)-3-hydroxymyristoyl]-N-acetylglucosamine amidohydrolase (reversible) (EC 3.5.1.108), encoded by IB49_09195. Included by getKEGGModelForOrganism (using HMMs)

Pentose phosphate pathway, Methane metabolism
- Formaldehyde + D-Ribulose 5-phosphate → D-arabino-Hex-3-ulose 6-phosphate in the cytosol. D-arabino-hex-3-ulose-6-phosphate formaldehyde-lyase (D-ribulose-5-phosphate-forming) (EC 4.1.2.43), encoded by IB49_02240. Included by getKEGGModelForOrganism (using HMMs)
- D-arabino-Hex-3-ulose 6-phosphate → Formaldehyde + D-Ribulose 5-phosphate in the cytosol. D-arabino-hex-3-ulose-6-phosphate formaldehyde-lyase (D-ribulose-5-phosphate-forming) (reversible) (EC 4.1.2.43), encoded by IB49_02240. Included by getKEGGModelForOrganism (using HMMs)

Ethylbenzene degradation
- CoA + Benzoylacetyl-CoA → Acetyl-CoA + Benzoyl-CoA in the cytosol. rxn03796 (EC 2.3.1.16, 2.3.1.-), encoded by IB49_07135. Included by getKEGGModelForOrganism (using HMMs)
- CoA + Benzoylacetyl-CoA → Acetyl-CoA + Benzoyl-CoA in the cytosol. rxn03796 (EC 2.3.1.16, 2.3.1.-), encoded by IB49_05740. Included by getKEGGModelForOrganism (using HMMs)

Styrene degradation
- H2O + Acrylamide → Ammonia + H+ + Acrylic acid in the cytosol. AMID5 (EC 3.5.1.4), encoded by IB49_11830. Included by getKEGGModelForOrganism (using HMMs)
- H2O + Acrylamide → Ammonia + H+ + Acrylic acid in the cytosol. AMID5 (EC 3.5.1.4), encoded by IB49_03125. Included by getKEGGModelForOrganism (using HMMs)

Thiamine metabolism, Terpenoid backbone biosynthesis
- Pyruvate + H+ + D-Glyceraldehyde 3-phosphate → CO2 + 1-Deoxy-D-xylulose 5-phosphate in the cytosol. 1-Deoxy-D-xylulose-5-phosphate pyruvate-lyase (carboxylating) (EC 2.2.1.7), encoded by IB49_03750. Included by getKEGGModelForOrganism (using HMMs)
- CO2 + 1-Deoxy-D-xylulose 5-phosphate → Pyruvate + H+ + D-Glyceraldehyde 3-phosphate in the cytosol. 1-Deoxy-D-xylulose-5-phosphate pyruvate-lyase (carboxylating) (reversible) (EC 2.2.1.7), encoded by IB49_03750. Included by getKEGGModelForOrganism (using HMMs)

Polycyclic aromatic hydrocarbon degradation
- H2O + NAD+ + 2-Carboxybenzaldehyde → NADH + 2 H+ + Phthalate in the cytosol. 2-formylbenzoate:NAD+ oxidoreductase (EC 1.2.1.78), encoded by IB49_05715. Included by getKEGGModelForOrganism (using HMMs)

Limonene and pinene degradation
- H2O + NAD+ + Perillyl aldehyde → NADH + H+ + Perillic acid in the cytosol. Aldehyde:NAD+ oxidoreductase (EC 1.2.1.3), encoded by IB49_05715. Included by getKEGGModelForOrganism (using HMMs)

Streptomycin biosynthesis, Polyketide sugar unit biosynthesis, Acarbose and validamycin biosynthesis, Biosynthesis of vancomycin group antibiotics
- dTDP-glucose → H2O + dTDP-4-oxo-6-deoxy-D-glucose in the cytosol. dTDPglucose 4,6-hydro-lyase (EC 4.2.1.46), encoded by IB49_09140. Included by getKEGGModelForOrganism (using HMMs)

Biosynthesis of ansamycins
- D-Ribose 5-phosphate + Aminofructose 6-phosphate → Sedoheptulose 7-phosphate + Iminoerythrose 4-phosphate in the cytosol. sedoheptulose-7-phosphate:D-glyceraldehyde-3-phosphate glycolaldehydetransferase; (EC 2.2.1.1), encoded by IB49_16905. Included by getKEGGModelForOrganism (using HMMs)
- Sedoheptulose 7-phosphate + Iminoerythrose 4-phosphate → D-Ribose 5-phosphate + Aminofructose 6-phosphate in the cytosol. sedoheptulose-7-phosphate:D-glyceraldehyde-3-phosphate glycolaldehydetransferase; (reversible) (EC 2.2.1.1), encoded by IB49_16905. Included by getKEGGModelForOrganism (using HMMs)

Biosynthesis of vancomycin group antibiotics
- 4 Malonyl-CoA → H2O + 3 CoA + 4 CO2 + 3,5-Dihydroxyphenylacetyl-CoA in the cytosol. malonyl-CoA:malonyl-CoA malonyltransferase (3,5-dihydroxyphenylacetyl-CoA-forming) (EC 2.3.1.246), encoded by IB49_18375. Included by getKEGGModelForOrganism (using HMMs)

Polyketide sugar unit biosynthesis, Biosynthesis of vancomycin group antibiotics
- 2-Oxoglutarate + dTDP-3-amino-2,3,6-trideoxy-4-keto-D-glucose → L-Glutamate + dTDP-3,4-dioxo-2,6-dideoxy-D-glucose in the cytosol. dTDP-3-amino-2,3,6-trideoxy-4-keto-D-glucose:2-oxoglutarate aminotransferase (EC 2.6.1.-), encoded by IB49_08005. Included by getKEGGModelForOrganism (using HMMs)

Fluorobenzoate degradation
- 3-Fluoro-cis,cis-muconate → 4-Fluoromuconolactone in the cytosol. 4-fluoromuconolactone lyase (decyclizing) (EC 5.5.1.1), encoded by IB49_09890. Included by getKEGGModelForOrganism (using HMMs)
- 4-Fluoromuconolactone → 3-Fluoro-cis,cis-muconate in the cytosol. 4-fluoromuconolactone lyase (decyclizing) (reversible) (EC 5.5.1.1), encoded by IB49_09890. Included by getKEGGModelForOrganism (using HMMs)

Insect hormone biosynthesis
- H2O + NAD+ + 2-trans,6-trans-Farnesal → NADH + 2 H+ + Farnesoic acid in the cytosol. farnesal:NAD+ oxidoreductase (EC 1.2.1.3), encoded by IB49_05715. Included by getKEGGModelForOrganism (using HMMs)

Pentose phosphate pathway, Glycine, serine and threonine metabolism, Glycerolipid metabolism, Glyoxylate and dicarboxylate metabolism, Methane metabolism
- ATP + D-Glycerate → ADP + H+ + 2-Phospho-D-glycerate in the cytosol. ATP:(R)-glycerate 2-phosphotransferase (EC 2.7.1.165), encoded by IB49_09940. Included by getKEGGModelForOrganism (using HMMs)

Carbon fixation pathways in prokaryotes
- ATP + CoA + 4-Hydroxybutanoic acid → Diphosphate + AMP + 4-Hydroxybutyryl-CoA in the cytosol. 4-hydroxybutanoate:CoA ligase (AMP-forming) (EC 6.2.1.40), encoded by IB49_05325. Included by getKEGGModelForOrganism (using HMMs)
- Fumarate + Coenzyme M + Coenzyme B → Succinate + Coenzyme M 7-mercaptoheptanoylthreonine-phosphate heterodisulfide in the cytosol. fumarate CoM:CoB oxidoreductase (succinate forming) (EC 1.3.4.1), encoded by IB49_04865. Included by getKEGGModelForOrganism (using HMMs)

Tyrosine metabolism, Phenylalanine, tyrosine and tryptophan biosynthesis
- H2O + NAD+ + L-Tyrosine → NADH + Ammonia + 2 H+ + 3-(4-Hydroxyphenyl)pyruvate in the cytosol. L-Tyrosine:NAD+ oxidoreductase (deaminating) (EC 1.4.1.20), encoded by IB49_03695. Included by getKEGGModelForOrganism (using HMMs)

Glycolysis / Gluconeogenesis, Pentose phosphate pathway
- H2O + NAD+ + D-Glyceraldehyde 3-phosphate → NADH + 2 H+ + 3-Phospho-D-glycerate in the cytosol. D-glyceraldehyde-3-phosphate:NAD+ oxidoreductase (EC 1.2.1.90), encoded by IB49_01455. Included by getKEGGModelForOrganism (using HMMs)

Caffeine metabolism
- NADH + Oxygen + H+ + 1,3,7-Trimethyluric acid → H2O + NAD+ + 1,3,7-Trimethyl-5-hydroxyisourate in the cytosol. 1,3,7-trimethylurate,NADH:oxygen oxidoreductase (1,3,7-trimethyl-5-hydroxyisourate forming) (EC 1.14.13.212), encoded by IB49_00320. Included by getKEGGModelForOrganism (using HMMs)
- H2O + NAD+ + 1,3,7-Trimethyl-5-hydroxyisourate → NADH + Oxygen + H+ + 1,3,7-Trimethyluric acid in the cytosol. 1,3,7-trimethylurate,NADH:oxygen oxidoreductase (1,3,7-trimethyl-5-hydroxyisourate forming) (reversible) (EC 1.14.13.212), encoded by IB49_00320. Included by getKEGGModelForOrganism (using HMMs)

Acarbose and validamycin biosynthesis
- GTP + Valienol 1-phosphate → Diphosphate + GDP-valienol in the cytosol. GTP:valienol-1-phosphate guanylyltransferase (EC 2.7.7.91), encoded by IB49_06310. Included by getKEGGModelForOrganism (using HMMs)
- Diphosphate + GDP-valienol → GTP + Valienol 1-phosphate in the cytosol. GTP:valienol-1-phosphate guanylyltransferase (reversible) (EC 2.7.7.91), encoded by IB49_06310. Included by getKEGGModelForOrganism (using HMMs)

Biosynthesis of enediyne antibiotics
- 7 NADPH + 7 H+ + 8 Malonyl-CoA + Acyl-carrier protein → 6 H2O + 7 NADP+ + 8 CoA + 8 CO2 + 3-Hydroxyhexadeca-4,6,8,10,12,14-hexaenoyl-[acp] in the cytosol. R11435, encoded by IB49_16175. Included by getKEGGModelForOrganism (using HMMs)
- 6 H2O + 7 NADP+ + 8 CoA + 8 CO2 + 3-Hydroxyhexadeca-4,6,8,10,12,14-hexaenoyl-[acp] → 7 NADPH + 7 H+ + 8 Malonyl-CoA + Acyl-carrier protein in the cytosol. (reversible), encoded by IB49_16175. Included by getKEGGModelForOrganism (using HMMs)

Tetracycline biosynthesis, Biosynthesis of type II polyketide backbone
- 8 Malonyl-CoA + Malonamoyl-[acyl-carrier protein] → 8 CoA + 8 CO2 + H+ + 18-Carbamoyl-3,5,7,9,11,13,15,17-octaoxooctadecanoyl-[acp] in the cytosol. malonyl-CoA:malonamoyl-[acyl-carrier protein] malonyltransferase (EC 2.3.1.260), encoded by IB49_14345. Included by getKEGGModelForOrganism (using HMMs)
- 8 CoA + 8 CO2 + H+ + 18-Carbamoyl-3,5,7,9,11,13,15,17-octaoxooctadecanoyl-[acp] → 8 Malonyl-CoA + Malonamoyl-[acyl-carrier protein] in the cytosol. malonyl-CoA:malonamoyl-[acyl-carrier protein] malonyltransferase (reversible) (EC 2.3.1.260), encoded by IB49_14345. Included by getKEGGModelForOrganism (using HMMs)

Prodigiosin biosynthesis
- L-Serine + Malonyl-CoA + Pyrrolyl-2-carboxyl-S-[acyl-carrier protein] → H2O + CoA + 2 CO2 + Acyl-carrier protein + 4-Hydroxy-2,2'-bipyrrole-5-methanol in the cytosol. R11667, encoded by IB49_02360. Included by getKEGGModelForOrganism (using HMMs)
- H2O + CoA + 2 CO2 + Acyl-carrier protein + 4-Hydroxy-2,2'-bipyrrole-5-methanol → L-Serine + Malonyl-CoA + Pyrrolyl-2-carboxyl-S-[acyl-carrier protein] in the cytosol. (reversible), encoded by IB49_02360. Included by getKEGGModelForOrganism (using HMMs)